CoA synthesis in Shigella flexneri 5 str 8401
Subsystem of AGORA2 Shigella flexneri 5 str 8401, a genome-scale metabolic model of Shigella flexneri 5 str 8401, version 2.01. It holds 11 reactions and 9 genes.

reaction | equation | compartment | EC | gene rule | PMID
ACPS1: acyl-carrier protein synthase | apoprotein + CoA → acyl carrier protein + H+ + adenosine 3,5-bismonophosphate(4-) | cytosol | 2.7.8.7 | SFV_RS14605 | -
MOHMT: 3-methyl-2-oxobutanoate hydroxymethyltransferase | 3-methyl-2-oxobutanoate + H2O + 5,10-Methylenetetrahydrofolate → 2-Dehydropantoate + 5,6,7,8-Tetrahydrofolate | cytosol | 2.1.2.11 | 373384.11.144.peg | -
DPR: 2-dehydropantoate 2-reductase | 2-Dehydropantoate + H+ + NADPH → NADP+ + (R)-Pantoate | cytosol | 1.1.1.169 | 373384.11.440.peg | -
PANTS: pantothenate synthase | beta-alanine + ATP + (R)-Pantoate → AMP + H+ + (R)-Pantothenate + Diphosphate | cytosol | 6.3.2.1 | 373384.11.143.peg | -
PNTK: Pantothenate Kinase | ATP + (R)-Pantothenate → D-4-Phosphopantothenate + ADP + H+ | cytosol | 2.7.1.33 | 373384.11.4598_7.peg | -
PPNCL3: Phosphopantothenate-Cysteine Ligase | D-4-Phosphopantothenate + ATP + L-cysteine → N-((R)-4-Phosphopantothenoyl)-L-cysteine + AMP + H+ + Diphosphate | cytosol | 6.3.2.-, 6.3.2.5 | SFV_RS21470 | -
PPCDC: Phosphopantothenoylcysteine Decarboxylase | N-((R)-4-Phosphopantothenoyl)-L-cysteine + H+ → CO2 + Pantetheine 4-phosphate | cytosol | 4.1.1.36 | 373384.11.4421.peg | -
PTPAT: Phosphopantetheine Adenylyltransferase (Ec 2.7.7.3) | ATP + H+ + Pantetheine 4-phosphate → Dephospho-CoA + Diphosphate | cytosol | - | 373384.11.4426_15.peg | -
DPCOAK: Dephospho Coenzyme A Kinase | ATP + Dephospho-CoA → ADP + CoA + H+ | cytosol | 2.7.1.24 | 373384.11.112_12.peg | -
r0578: ATP:Pantothenate 4-Phosphotransferase | ATP + pantetheine ⇌ ADP + H+ + Pantetheine 4-phosphate | cytosol | 2.7.1.33 | 373384.11.4598_7.peg | -
r0671: (R)-4-Phosphopantothenate:L-Cysteine Ligase Ec:6.3.2.5 | D-4-Phosphopantothenate + CTP + L-cysteine → N-((R)-4-Phosphopantothenoyl)-L-cysteine + CMP + H+ + Diphosphate | cytosol | 6.3.2.5 | 373384.11.4421.peg | -

Genes: SFV_RS14605, 373384.11.112_12.peg, 373384.11.440.peg, 373384.11.144.peg, 373384.11.143.peg, 373384.11.4598_7.peg, 373384.11.4421.peg, SFV_RS21470, 373384.11.4426_15.peg